Carbon fixation in photosynthetic organisms - Nostoc sp. ATCC 53789
KEGG pathway nost00710
Organism: Nostoc sp. ATCC 53789 (Prokaryotes > Bacteria > Cyanobacteriota > Nostoc)
Derived from the reference map by orthology, which does not show that the pathway is active here.
Class: Metabolism > Energy metabolism

## Reductive pentose phosphate cycle (Calvin cycle) (module M00165, complete in this genome)
1) CO2 + D-Ribulose 1,5-bisphosphate => 3-Phospho-D-glycerate. D-Ribulose 1,5-bisphosphate + CO2 + H2O <=> 2 3-Phospho-D-glycerate (R00024, EC 4.1.1.39). Catalysed by ribulose-bisphosphate carboxylase large chain: GJB62_19145; ribulose-bisphosphate carboxylase small chain: GJB62_19135.
2) 3-Phospho-D-glycerate => 3-Phospho-D-glyceroyl phosphate. ATP + 3-Phospho-D-glycerate <=> ADP + 3-Phospho-D-glyceroyl phosphate (R01512, EC 2.7.2.3). Catalysed by phosphoglycerate kinase: pgk (GJB62_08755).
3) 3-Phospho-D-glyceroyl phosphate => D-Glyceraldehyde 3-phosphate. D-Glyceraldehyde 3-phosphate + Orthophosphate + NAD+ <=> 3-Phospho-D-glyceroyl phosphate + NADH + H+ (R01061, EC 1.2.1.12, 1.2.1.59). Catalysed by glyceraldehyde 3-phosphate dehydrogenase (phosphorylating): gap (GJB62_00140); glyceraldehyde-3-phosphate dehydrogenase (NAD(P)+) (phosphorylating): GJB62_03145. Alternatively: D-Glyceraldehyde 3-phosphate + Orthophosphate + NADP+ <=> 3-Phospho-D-glyceroyl phosphate + NADPH + H+ (R01063, EC 1.2.1.59). Catalysed by glyceraldehyde-3-phosphate dehydrogenase (NAD(P)+) (phosphorylating): GJB62_03145.
4) D-Glyceraldehyde 3-phosphate <=> Glycerone phosphate (R01015, EC 5.3.1.1). Catalysed by triosephosphate isomerase (TIM): GJB62_18535.
5) D-Glyceraldehyde 3-phosphate + Glycerone phosphate => D-Fructose 1,6-bisphosphate. D-Fructose 1,6-bisphosphate <=> Glycerone phosphate + D-Glyceraldehyde 3-phosphate (R01068, EC 4.1.2.13). Catalysed by fructose-bisphosphate aldolase, class II: fba (GJB62_11645); fructose-bisphosphate aldolase, class I: GJB62_00855.
6) D-Fructose 1,6-bisphosphate => D-Fructose 6-phosphate. D-Fructose 1,6-bisphosphate + H2O <=> D-Fructose 6-phosphate + Orthophosphate (R00762, EC 3.1.3.11). Catalysed by fructose-1,6-bisphosphatase I: GJB62_20060; fructose-1,6-bisphosphatase II / sedoheptulose-1,7-bisphosphatase: glpX (GJB62_18400).
7) D-Fructose 6-phosphate + D-Glyceraldehyde 3-phosphate <=> D-Erythrose 4-phosphate + D-Xylulose 5-phosphate (R01067, EC 2.2.1.1). Catalysed by transketolase: tkt (GJB62_21835).
8) D-Erythrose 4-phosphate + Glycerone phosphate => Sedoheptulose 1,7-bisphosphate. Sedoheptulose 1,7-bisphosphate <=> Glycerone phosphate + D-Erythrose 4-phosphate (R01829, EC 4.1.2.13). Catalysed by fructose-bisphosphate aldolase, class II: fba; fructose-bisphosphate aldolase, class I: GJB62_00855.
9) From the product of step 7: D-Erythrose 4-phosphate + D-Fructose 6-phosphate => Sedoheptulose 7-phosphate + D-Glyceraldehyde 3-phosphate. Sedoheptulose 7-phosphate + D-Glyceraldehyde 3-phosphate <=> D-Erythrose 4-phosphate + D-Fructose 6-phosphate (R08575, EC 2.2.1.2). Catalysed by transaldolase: GJB62_00130, GJB62_13440, tal (GJB62_20055).
10) From the product of step 8: Sedoheptulose 1,7-bisphosphate => Sedoheptulose 7-phosphate. Sedoheptulose 1,7-bisphosphate + H2O <=> Sedoheptulose 7-phosphate + Orthophosphate (R01845, EC 3.1.3.11, 3.1.3.37). Catalysed by fructose-1,6-bisphosphatase II / sedoheptulose-1,7-bisphosphatase: glpX.
11) Sedoheptulose 7-phosphate + D-Glyceraldehyde 3-phosphate <=> D-Ribose 5-phosphate + D-Xylulose 5-phosphate (R01641, EC 2.2.1.1). Catalysed by transketolase: tkt.
12) D-Ribose 5-phosphate <=> D-Ribulose 5-phosphate (R01056, EC 5.3.1.6). Catalysed by ribose 5-phosphate isomerase A: rpiA (GJB62_27195); ribose 5-phosphate isomerase B: GJB62_20105.
13) From the product of step 11: D-Xylulose 5-phosphate => D-Ribulose 5-phosphate. D-Ribulose 5-phosphate <=> D-Xylulose 5-phosphate (R01529, EC 5.1.3.1). Catalysed by ribulose-phosphate 3-epimerase: GJB62_04815.
14) D-Ribulose 5-phosphate => D-Ribulose 1,5-bisphosphate. ATP + D-Ribulose 5-phosphate <=> ADP + D-Ribulose 1,5-bisphosphate (R01523, EC 2.7.1.19). Catalysed by phosphoribulokinase: GJB62_07065, GJB62_23985.

## CAM (Crassulacean acid metabolism), dark (module M00168, complete in this genome)
1) Phosphoenolpyruvate + CO2 => Oxaloacetate. Orthophosphate + Oxaloacetate <=> H2O + Phosphoenolpyruvate + CO2 (R00345, EC 4.1.1.31). Catalysed by phosphoenolpyruvate carboxylase: GJB62_12230.
2) Oxaloacetate => (S)-Malate. (S)-Malate + NAD+ <=> Oxaloacetate + NADH + H+ (R00342, EC 1.1.1.37). Catalysed by malate dehydrogenase: mdh (GJB62_18475).

## Modules complete in this genome
- CAM (Crassulacean acid metabolism), dark (M00168)
- Reductive pentose phosphate cycle (Calvin cycle) (M00165)
